# 2-Oxocarboxylic acid metabolism - Myxococcus faecalis
KEGG pathway mfae01210
Organism: Myxococcus faecalis (Prokaryotes > Bacteria > Myxococcota > Myxococcus)
The steps and any description are KEGG's general ones. This genome's genes are matched to them by orthology.
Only part of this genome's gene assignments is listed here.
Class: Pathway map

2-Oxocarboxylic acids, also called 2-oxo acids and alpha-keto acids, are the most elementary set of metabolites that includes pyruvate (2-oxopropanoate), 2-oxobutanoate, oxaloacetate (2-oxosuccinate) and 2-oxoglutarate. This diagram illustrates the architecture of chain extension and modification reaction modules for 2-oxocarboxylic acids. The chain extension module RM001 is a tricarboxylic pathway where acetyl-CoA derived carbon is used to extend the chain length by one. The chain modification modules RM002 (including RM032) and RM033, together with a reductive amination step (RC00006 or RC00036), generate basic and branched-chain amino acids, respectively. The modification module RM030 is used in the biosynthesis of glucosinolates, a class of plant secondary metabolites, for conversion to oxime followed by addition of thio-glucose moiety. Furthermore, the chain extension from 2-oxoadipate to 2-oxosuberate is followed by coenzyme B biosynthesis in methonogenic archaea.

Citrate cycle, first carbon oxidation, oxaloacetate => 2-oxoglutarate (module M00010, complete in this genome):
1) Oxaloacetate + Acetyl-CoA => Citrate. Citrate + CoA <=> Acetyl-CoA + H2O + Oxaloacetate (R00351, EC 2.3.3.1). Catalysed by citrate synthase: VZP55_30720.
2) Citrate => Isocitrate. Citrate <=> cis-Aconitate + H2O (R01325, EC 4.2.1.3). Catalysed by aconitate hydratase A / 2-methylisocitrate dehydratase: acnA (VZP55_03415). Then: Isocitrate <=> cis-Aconitate + H2O (R01900, EC 4.2.1.3). Catalysed by aconitate hydratase A / 2-methylisocitrate dehydratase: acnA. Alternatively: Citrate <=> Isocitrate (R01324, EC 4.2.1.3). Catalysed by aconitate hydratase A / 2-methylisocitrate dehydratase: acnA.
3) Isocitrate => 2-Oxoglutarate. Isocitrate + NADP+ <=> Oxalosuccinate + NADPH + H+ (R01899, EC 1.1.1.42). Catalysed by isocitrate dehydrogenase: icd (VZP55_30820). Then: Oxalosuccinate <=> 2-Oxoglutarate + CO2 (R00268, EC 1.1.1.42). Catalysed by isocitrate dehydrogenase: icd. Alternatively: Isocitrate + NADP+ <=> 2-Oxoglutarate + CO2 + NADPH + H+ (R00267, EC 1.1.1.42). Catalysed by isocitrate dehydrogenase: icd.

Lysine biosynthesis, mediated by LysW, 2-aminoadipate => lysine (module M00031, partly present):
1) L-2-Aminoadipate => LysW-gamma-L-alpha-aminoadipate. L-2-Aminoadipate + alpha-Aminoadipate carrier protein LysW + ATP <=> LysW-gamma-L-alpha-aminoadipate + ADP + Orthophosphate (R09775, EC 6.3.2.43). Catalysed by [lysine-biosynthesis-protein LysW]---L-2-aminoadipate ligase: VZP55_03500.
2) LysW-gamma-L-alpha-aminoadipate => LysW-gamma-L-alpha-aminoadipyl 6-phosphate. LysW-gamma-L-alpha-aminoadipate + ATP <=> LysW-gamma-L-alpha-aminoadipyl 6-phosphate + ADP (R09776, EC 2.7.2.17). Catalysed by [amino group carrier protein]-L-2-aminoadipate/L-glutamate 6-kinase: VZP55_03520.
3) LysW-gamma-L-alpha-aminoadipyl 6-phosphate => LysW-gamma-L-alpha-aminoadipate 6-semialdehyde. LysW-gamma-L-alpha-aminoadipyl 6-phosphate + NADPH + H+ <=> LysW-gamma-L-alpha-aminoadipate 6-semialdehyde + NADP+ + Orthophosphate (R09777, EC 1.2.1.103). Catalysed by [amino group carrier protein]-6-phospho-L-2-aminoadipate/5-phospho-L-glutamate reductase: argC (VZP55_03505), argC (VZP55_24020).
4) LysW-gamma-L-alpha-aminoadipate 6-semialdehyde => LysW-gamma-L-lysine. Reaction R09778.
5) LysW-gamma-L-lysine => L-Lysine. LysW-gamma-L-lysine + H2O <=> L-Lysine + alpha-Aminoadipate carrier protein LysW (R09779, EC 3.5.1.130). Catalysed by [amino group carrier protein]-lysine/ornithine hydrolase: VZP55_03525.

Ornithine biosynthesis, glutamate => ornithine (module M00028, partly present):
1) L-Glutamate => N-Acetyl-L-glutamate. Reaction R00259.
2) N-Acetyl-L-glutamate => N-Acetyl-L-glutamate 5-phosphate. ATP + N-Acetyl-L-glutamate <=> ADP + N-Acetyl-L-glutamate 5-phosphate (R02649, EC 2.7.2.8). Catalysed by acetylglutamate kinase: argB (VZP55_24045).
3) N-Acetyl-L-glutamate 5-phosphate => N-Acetyl-L-glutamate 5-semialdehyde. Reaction R03443.
4) N-Acetyl-L-glutamate 5-semialdehyde => N-Acetylornithine. N-Acetylornithine + 2-Oxoglutarate <=> N-Acetyl-L-glutamate 5-semialdehyde + L-Glutamate (R02283, EC 2.6.1.11). Catalysed by acetylornithine/N-succinyldiaminopimelate aminotransferase: VZP55_35645.
5) N-Acetylornithine => L-Ornithine. N-Acetylornithine + H2O <=> Acetate + L-Ornithine (R00669, EC 3.5.1.16). Catalysed by acetylornithine deacetylase: VZP55_24040.

Ornithine biosynthesis, mediated by LysW, glutamate => ornithine (module M00763, partly present):
1) L-Glutamate => LysW-L-glutamate. Reaction R10929.
2) LysW-L-glutamate => LysW-L-glutamyl 5-phosphate. LysW-L-glutamate + ATP <=> LysW-L-glutamyl 5-phosphate + ADP (R10930, EC 2.7.2.19). Catalysed by [amino group carrier protein]-L-2-aminoadipate/L-glutamate 6-kinase: VZP55_03520.
3) LysW-L-glutamyl 5-phosphate => LysW-L-glutamate 5-semialdehyde. LysW-L-glutamyl 5-phosphate + NADPH + H+ <=> LysW-L-glutamate 5-semialdehyde + NADP+ + Orthophosphate (R10931, EC 1.2.1.106). Catalysed by [amino group carrier protein]-6-phospho-L-2-aminoadipate/5-phospho-L-glutamate reductase: argC.
4) LysW-L-glutamate 5-semialdehyde => LysW-L-ornithine. Reaction R10932.
5) LysW-L-ornithine => L-Ornithine. LysW-L-ornithine + H2O <=> L-Ornithine + alpha-Aminoadipate carrier protein LysW (R10933, EC 3.5.1.132). Catalysed by [amino group carrier protein]-lysine/ornithine hydrolase: VZP55_03525.

Further reactions:
  Pyruvate => (S)-2-Acetolactate. (S)-2-Acetolactate + CO2 <=> 2 Pyruvate (R00226, EC 2.2.1.6). Catalysed by acetolactate synthase I/II/III large subunit: VZP55_36535.
  3-Methyl-2-oxobutanoic acid <=> L-Valine. L-Valine + 2-Oxoglutarate <=> 3-Methyl-2-oxobutanoic acid + L-Glutamate (R01214, EC 2.6.1.42). Catalysed by branched-chain amino acid aminotransferase: VZP55_35790.
  2-Oxobutanoate => (S)-2-Aceto-2-hydroxybutanoate. Pyruvate + 2-Oxobutanoate <=> (S)-2-Aceto-2-hydroxybutanoate + CO2 (R08648, EC 2.2.1.6). Catalysed by acetolactate synthase I/II/III large subunit: VZP55_36535.
  (S)-3-Methyl-2-oxopentanoic acid <=> L-Isoleucine. L-Isoleucine + 2-Oxoglutarate <=> (S)-3-Methyl-2-oxopentanoic acid + L-Glutamate (R02199, EC 2.6.1.42). Catalysed by branched-chain amino acid aminotransferase: VZP55_35790.
  Links 2-Oxoglutarate + L-Phenylalanine and L-Glutamate + Phenylpyruvate. L-Phenylalanine + 2-Oxoglutarate <=> Phenylpyruvate + L-Glutamate (R00694, EC 2.6.1.1). Catalysed by aspartate aminotransferase: VZP55_02205, VZP55_08015.
  Links 2-Oxoglutarate + L-Tyrosine and L-Glutamate + 3-(4-Hydroxyphenyl)pyruvate. L-Tyrosine + 2-Oxoglutarate <=> 3-(4-Hydroxyphenyl)pyruvate + L-Glutamate (R00734, EC 2.6.1.1). Catalysed by aspartate aminotransferase: VZP55_02205, VZP55_08015.
  2-Oxoglutarate => Succinyl-CoA. 2-Oxoglutarate + CoA + NAD+ <=> Succinyl-CoA + CO2 + NADH + H+ (R08549, EC 1.2.1.105). Catalysed by dihydrolipoyl dehydrogenase: lpdA (VZP55_28700); 2-oxoglutarate dehydrogenase E2 component (dihydrolipoamide succinyltransferase): odhB (VZP55_19220).
  2-Oxoadipate => Glutaryl-CoA. 2-Oxoadipate + CoA + NAD+ <=> Glutaryl-CoA + CO2 + NADH + H+ (R01933, EC 1.2.1.-). Catalysed by dihydrolipoyl dehydrogenase: lpdA; 2-oxoglutarate dehydrogenase E2 component (dihydrolipoamide succinyltransferase): odhB.
  Pyruvate => Acetyl-CoA. Pyruvate + CoA + NAD+ <=> Acetyl-CoA + CO2 + NADH + H+ (R00209, EC 1.2.1.104). Catalysed by pyruvate dehydrogenase E1 component subunit alpha: pdhA (VZP55_37610); dihydrolipoyl dehydrogenase: lpdA.
  3-Methyl-2-oxobutanoic acid => 2-Methylpropanoyl-CoA. 3-Methyl-2-oxobutanoic acid + CoA + NAD+ <=> 2-Methylpropanoyl-CoA + CO2 + NADH + H+ (R01210, EC 1.2.1.25). Catalysed by dihydrolipoyl dehydrogenase: lpdA.
  2-Oxobutanoate <=> (S)-2-Aminobutanoate. (S)-2-Aminobutanoate + 2-Oxoglutarate <=> 2-Oxobutanoate + L-Glutamate (R10991, EC 2.6.1.42). Catalysed by branched-chain amino acid aminotransferase: VZP55_35790.
  (S)-3-Methyl-2-oxopentanoic acid => (S)-2-Methylbutanoyl-CoA. (S)-3-Methyl-2-oxopentanoic acid + CoA + NAD+ <=> (S)-2-Methylbutanoyl-CoA + CO2 + NADH + H+ (R03171, EC 1.2.1.25). Catalysed by dihydrolipoyl dehydrogenase: lpdA.
  Oxaloacetate <=> L-Aspartate. L-Aspartate + 2-Oxoglutarate <=> Oxaloacetate + L-Glutamate (R00355, EC 2.6.1.1). Catalysed by aspartate aminotransferase: VZP55_02205, VZP55_08015.
  4-Methyl-2-oxopentanoate <=> L-Leucine. L-Leucine + 2-Oxoglutarate <=> 4-Methyl-2-oxopentanoate + L-Glutamate (R01090, EC 2.6.1.42). Catalysed by branched-chain amino acid aminotransferase: VZP55_35790.
  4-Methyl-2-oxopentanoate => 3-Methylbutanoyl-CoA. 4-Methyl-2-oxopentanoate + CoA + NAD+ <=> 3-Methylbutanoyl-CoA + CO2 + NADH + H+ (R01651, EC 1.2.1.25). Catalysed by dihydrolipoyl dehydrogenase: lpdA.
  Links 2-Oxo-5-methylthiopentanoic acid and Homomethionine. 2-Oxo-5-methylthiopentanoic acid + L-Amino acid <=> Homomethionine + 2-Oxo acid (R08622, EC 2.6.1.-). Catalysed by branched-chain amino acid aminotransferase: VZP55_35790.
  Links 2-Oxo-6-methylthiohexanoic acid and Dihomomethionine. 2-Oxo-6-methylthiohexanoic acid + L-Amino acid <=> Dihomomethionine + 2-Oxo acid (R08626, EC 2.6.1.-). Catalysed by branched-chain amino acid aminotransferase: VZP55_35790.

Modules complete in this genome:
  Citrate cycle, first carbon oxidation, oxaloacetate => 2-oxoglutarate (M00010)
  Citrate cycle, second carbon oxidation, 2-oxoglutarate => oxaloacetate (M00011)
